Path2Models BMID000000140655: Propanoate metabolism
Organism: Synechococcus sp. (strain CC9311)
5 reactions and 7 genes.
The model assigns no subsystems; reactions are grouped by the KEGG pathway of their KEGG reaction, so a group may be only a fragment of its pathway. Arrows are two-way because the pipeline did not curate directions.

1. Acetyl-CoA:carbon-dioxide ligase (ADP-forming), EC 6.4.1.2
   H(+) + malonyl-CoA(5-) + ADP + phosphate ⇌ acetyl-CoA(4-) + ATP + bicarbonate  (intracellular)
   Genes: sync_0033 or sync_1707 or sync_1988 or sync_2459

2. (2S,3R)-3-Hydroxybutane-1,2,3-tricarboxylate hydro-lyase, EC 4.2.1.99
   (2S,3R)-3-hydroxybutane-1,2,3-tricarboxylate ⇌ (Z)-but-2-ene-1,2,3-tricarboxylate + H2O  (intracellular)
   Genes: sync_2910

3. Propionyladenylate:CoA propionyltransferase, EC 6.2.1.1, 6.2.1.17
   H(+) + AMP + propionyl-CoA(4-) ⇌ CoA + propanoyl-AMP(1-)  (intracellular)
   Genes: sync_1553

4. ATP:propanoate adenylyltransferase, EC 2.8.3.1, 6.2.1.1, 6.2.1.17
   H(+) + ATP + propionate ⇌ diphosphate(3-) + propanoyl-AMP(1-)  (intracellular)
   Genes: sync_1553

5. Propane-1,3-diol:NAD+ 1-oxidoreductase, EC 1.1.1.1, 1.1.1.202
   H(+) + NADH(2-) + propanal ⇌ propan-1-ol + NAD(+)  (intracellular)
   Genes: MetaCyc_GIVP_822_MONOMER

Genes: sync_0033, sync_1707, sync_1988, sync_2459, sync_2910, sync_1553, MetaCyc_GIVP_822_MONOMER